# Cardiolipin Biosynthesis CL(i-13:0/18:2(9Z,11Z)/a-17:0/i-17:0) (SMP0055003, PW055911)

Organism: Homo sapiens
Category: Disease

## Summary
Cardiolipin (CL) is an important component of the inner mitochondrial membrane where it constitutes about 20% of the total lipid composition. It is essential for the optimal function of numerous enzymes that are involved in mitochondrial energy metabolism. (Wikipedia) Cardiolipin biosynthesis occurs mainly in the mitochondria, but there also exists an alternative synthesis route for CDP-diacylglycerol that takes place in the endoplasmic reticulum. This second route may supplement this pathway. All membrane-localized enzymes are coloured dark green in the image. First, dihydroxyacetone phosphate (or glycerone phosphate) from glycolysis is used by the cytosolic enzyme glycerol-3-phosphate dehydrogenase [NAD(+)] to synthesize sn-glycerol 3-phosphate. Second, the mitochondrial outer membrane enzyme glycerol-3-phosphate acyltransferase esterifies an acyl-group to the sn-1 position of sn-glycerol 3-phosphate to form 1-acyl-sn-glycerol 3-phosphate (lysophosphatidic acid or LPA). Third, the enzyme 1-acyl-sn-glycerol-3-phosphate acyltransferase converts LPA into phosphatidic acid (PA or 1,2-diacyl-sn-glycerol 3-phosphate) by esterifying an acyl-group to the sn-2 position of the glycerol backbone. PA is then transferred to the inner mitochondrial membrane to continue cardiolipin synthesis. Fourth, magnesium-dependent phosphatidate cytidylyltransferase catalyzes the conversion of PA into CDP-diacylglycerol. Fifth, CDP-diacylglycerol--glycerol-3-phosphate 3-phosphatidyltransferase synthesizes phosphatidylglycerophosphate (PGP). Sixth, phosphatidylglycerophosphatase and protein-tyrosine phosphatase dephosphorylates PGP to form phosphatidylglycerol (PG). Last, cardiolipin synthase catalyzes the synthesis of cardiolipin by transferring a phosphatidyl group from a second CDP-diacylglycerol to PG. It requires a divalent metal cation cofactor. Newly synthesized cardiolipins undergo remodeling, a process carried out by the enzyme tafazzin. A mutated tafazzin gene disrupts this post-synthetic remodeling and causes Barth syndrome (BTHS), an X-linked human disease (PMID: 16973164). BTHS patients seem to lack acyl specificity and consequently, many potential cardiolipin species can exist (PMID: 16226238).

## Steps
1. NADH + Dihydroxyacetone phosphate + Hydrogen Ion => NAD + Glycerol 3-phosphate; catalysed by Glycerol-3-phosphate dehydrogenase [NAD(+)], cytoplasmic (GPD1)
2. Isotridecanoyl-CoA + Glycerol 3-phosphate => Coenzyme A + LPA(i-13:0/0:0); catalysed by Glycerol-3-phosphate acyltransferase 1, mitochondrial (GPAM)
3. LPA(i-13:0/0:0) + (9Z,11Z)-Octadecadienoyl-CoA => PA(i-13:0/18:2(9Z,11Z)) + Coenzyme A; catalysed by 1-acyl-sn-glycerol-3-phosphate acyltransferase epsilon (AGPAT5)
4. PA(i-13:0/18:2(9Z,11Z)) + Cytidine triphosphate => CDP-DG(i-13:0/18:2(9Z,11Z)) + Pyrophosphate; catalysed by Phosphatidate cytidylyltransferase 2 (CDS2); EC 2.7.7.41
5. CDP-DG(i-13:0/18:2(9Z,11Z)) + Glycerol 3-phosphate => Cytidine monophosphate + PGP(i-13:0/18:2(9Z,11Z)); catalysed by CDP-diacylglycerol--glycerol-3-phosphate 3-phosphatidyltransferase, mitochondrial (PGS1); EC 2.7.8.5
6. Water + PGP(i-13:0/18:2(9Z,11Z)) => PG(i-13:0/18:2(9Z,11Z)) + Phosphate; catalysed by Phosphatidylglycerophosphatase and protein-tyrosine phosphatase 1 (PTPMT1)
7. CDP-DG(a-17:0/i-17:0) + PG(i-13:0/18:2(9Z,11Z)) => Cytidine monophosphate + CL(i-13:0/18:2(9Z,11Z)/a-17:0/i-17:0); catalysed by Cardiolipin synthase (CRLS1)

## Linked pathways
Glycolysis via Dihydroxyacetone phosphate

## Proteins
Phosphatidate cytidylyltransferase 2 (CDS2, O95674); Cardiolipin synthase (CRLS1, Q9UJA2); CDP-diacylglycerol--glycerol-3-phosphate 3-phosphatidyltransferase, mitochondrial (PGS1, Q32NB8); Glycerol-3-phosphate acyltransferase 1, mitochondrial (GPAM, Q9HCL2); Glycerol-3-phosphate dehydrogenase [NAD(+)], cytoplasmic (GPD1, P21695); Phosphatidylglycerophosphatase and protein-tyrosine phosphatase 1 (PTPMT1, Q8WUK0); 1-acyl-sn-glycerol-3-phosphate acyltransferase epsilon (AGPAT5, Q9NUQ2)

## Metabolites
(9Z,11Z)-Octadecadienoyl-CoA; CDP-DG(a-17:0/i-17:0); CDP-DG(i-13:0/18:2(9Z,11Z)); CL(i-13:0/18:2(9Z,11Z)/a-17:0/i-17:0); Coenzyme A; Cytidine monophosphate; Cytidine triphosphate; Dihydroxyacetone phosphate; Glycerol 3-phosphate; Hydrogen Ion; Isotridecanoyl-CoA; LPA(i-13:0/0:0); NAD; NADH; PA(i-13:0/18:2(9Z,11Z)); PG(i-13:0/18:2(9Z,11Z)); PGP(i-13:0/18:2(9Z,11Z)); Phosphate; Pyrophosphate; Water

## References
PMID 16678169, PMID 21173190, PMID 22409430, PMID 18238778, PMID 16460752, PMID 24549054, PMID 7772607, PMID 14702039, PMID 17974005